YT_bin_42_pep (JianfengLiu1/Biohydrogen_GEMs_iMeta): Murein Recycling
Organism: an organism or community that the file does not name
21 reactions and 7 genes.
The model file names no subsystems; reactions are grouped by the subsystem or pathway that their identifiers have in BiGG, VMH, KEGG or MetaCyc, so a group may be only a fragment of its pathway.

1. Murein D,D-endopeptidase (murein4px4px4p) (periplasm)
   H2O + Three disacharide linked murein units (tetrapeptide crosslinked tetrapeptide (A2pm->D-ala) & tetrapeptide corsslinked tetrapeptide (A2pm->D-ala)) (middle of chain) → Three disacharide linked murein units (tetrapeptide crosslinked tetrapeptide (A2pm->D-ala), one uncrosslinked tetrapaptide) (middle of chain)  (periplasm)
   MetaNetX MNXR143211

2. Murein lytic transglycosylase (murein4px4p4p) (periplasm)
   Three disacharide linked murein units (tetrapeptide crosslinked tetrapeptide (A2pm->D-ala), one uncrosslinked tetrapaptide) (middle of chain) → N-Acetyl-D-glucosamine(anhydrous)N-Acetylmuramyl-tetrapeptide + Two disacharide linked murein units, tetrapeptide corsslinked tetrapeptide (A2pm->D-ala) (middle of chain)  (periplasm)
   Genes: YT_bin_42_GM000829
   MetaNetX MNXR143248

3. GlcNAc-anhMurNAc tetrapeptide transport in via proton symport (periplasm)
   N-Acetyl-D-glucosamine(anhydrous)N-Acetylmuramyl-tetrapeptide [periplasm] + H+ [periplasm] → N-Acetyl-D-glucosamine(anhydrous)N-Acetylmuramyl-tetrapeptide [cytosol] + H+ [cytosol]
   MetaNetX MNXR95549

4. N-Acetyl-D-glucosamine(anhydrous)N-Acetylmuramyl-tetrapeptide beta -1,4-N-acetylglucosaminidase
   N-Acetyl-D-glucosamine(anhydrous)N-Acetylmuramyl-tetrapeptide + H2O → N-Acetyl-D-glucosamine + 1,6-anhydrous-N-Acetylmuramyl-tetrapeptide  (cytosol)
   Genes: YT_bin_42_GM000601 or YT_bin_42_GM001007
   MetaNetX MNXR95548

5. N-acetylglucosamine kinase, EC 2.7.1.59
   N-Acetyl-D-glucosamine + ATP → N-Acetyl-D-glucosamine 6-phosphate + ADP + H+  (cytosol)
   Rhea 17417, 17418; KEGG R01201; MetaNetX MNXR95249

6. Anhydrous-N-Acetylmuramyl-tetrapeptide L,D-carboxypeptidase
   1,6-anhydrous-N-Acetylmuramyl-tetrapeptide + H2O → D-Alanine + 1,6-anhydrous-N-Acetylmuramyl-tripeptide  (cytosol)
   MetaNetX MNXR95794

7. Anhydrous-N-Acetylmuramyl-tripeptide amidase
   1,6-anhydrous-N-Acetylmuramyl-tripeptide + H2O → L-alanine-D-glutamate-meso-2,6-diaminoheptanedioate + 1,6-anhydrous-N-Acetylmuramate  (cytosol)
   MetaNetX MNXR95792

8. UDP-N-acetylmuramate:L-alanyl-gamma-D-glutamyl-meso-diaminopimelate ligase
   L-alanine-D-glutamate-meso-2,6-diaminoheptanedioate + ATP + UDP-N-acetylmuramate → ADP + H+ + Phosphate + UDP-N-acetylmuramoyl-L-alanyl-D-gamma-glutamyl-meso-2,6-diaminopimelate  (cytosol)
   MetaNetX MNXR143440

9. 1,6-anhydrous-N-Acetylmuramate kinase
   1,6-anhydrous-N-Acetylmuramate + ATP + H2O → N-acetylmuramate 6-phosphate + ADP + H+  (cytosol)
   MetaNetX MNXR95840

10. Murein D,D-endopeptidase (murein4px4p) (periplasm)
   H2O + Two disacharide linked murein units, tetrapeptide corsslinked tetrapeptide (A2pm->D-ala) (middle of chain) → Two linked disacharide tetrapeptide murein units (uncrosslinked, middle of chain)  (periplasm)
   MetaNetX MNXR143210

11. Murein lytic transglycosylase (murein4p4p) (periplasm)
   Two linked disacharide tetrapeptide murein units (uncrosslinked, middle of chain) → 2 N-Acetyl-D-glucosamine(anhydrous)N-Acetylmuramyl-tetrapeptide  (periplasm)
   Genes: YT_bin_42_GM000829
   MetaNetX MNXR143245

12. Murein L,D-endopeptidase (murein3px3p) (periplasm)
   H2O + Two disacharide linked murein units, tripeptide crosslinked tripeptide (A2pm->A2pm) (middle of chain) → Two linked disacharide tripeptide murein units (uncrosslinked, middle of chain)  (periplasm)
   Genes: YT_bin_42_GM001260 or YT_bin_42_GM001261
   MetaNetX MNXR143242

13. Murein lytic transglycosylase (murein3p3p) (periplasm)
   Two linked disacharide tripeptide murein units (uncrosslinked, middle of chain) → 2 N-Acetyl-D-glucosamine(anhydrous)N-Acetylmuramyl-tripeptide  (periplasm)
   Genes: YT_bin_42_GM000829
   MetaNetX MNXR143247

14. N-Acetyl-D-glucosamine(anhydrous)N-Acetylmuramyl-tripeptide amidase (periplasm)
   N-Acetyl-D-glucosamine(anhydrous)N-Acetylmuramyl-tripeptide + H2O → L-alanine-D-glutamate-meso-2,6-diaminoheptanedioate + N-Acetyl-D-glucosamine(anhydrous)N-Acetylmuramic acid  (periplasm)
   MetaNetX MNXR95543

15. Tripeptide (LalaDgluMdap) transport via ABC system (periplasm)
   L-alanine-D-glutamate-meso-2,6-diaminoheptanedioate [periplasm] + ATP [cytosol] + H2O [cytosol] → L-alanine-D-glutamate-meso-2,6-diaminoheptanedioate [cytosol] + ADP [cytosol] + H+ [cytosol] + Phosphate [cytosol]
   Genes: YT_bin_42_GM000718 or (YT_bin_42_GM000718 and YT_bin_42_GM000973)
   MetaNetX MNXR94970

16. GlcNAc-anhMurNAc transport in via proton symport (periplasm)
   N-Acetyl-D-glucosamine(anhydrous)N-Acetylmuramic acid [periplasm] + H+ [periplasm] → N-Acetyl-D-glucosamine(anhydrous)N-Acetylmuramic acid [cytosol] + H+ [cytosol]
   MetaNetX MNXR95555

17. N-Acetyl-D-glucosamine(anhydrous)N-Acetylmuramyl beta -1,4-N-acetylglucosaminidase
   N-Acetyl-D-glucosamine(anhydrous)N-Acetylmuramic acid + H2O → N-Acetyl-D-glucosamine + 1,6-anhydrous-N-Acetylmuramate  (cytosol)
   Genes: YT_bin_42_GM000601 or YT_bin_42_GM001007
   MetaNetX MNXR95550

18. GlcNAc-anhMurNAc tripeptide transport in via proton symport (periplasm)
   N-Acetyl-D-glucosamine(anhydrous)N-Acetylmuramyl-tripeptide [periplasm] + H+ [periplasm] → N-Acetyl-D-glucosamine(anhydrous)N-Acetylmuramyl-tripeptide [cytosol] + H+ [cytosol]
   MetaNetX MNXR95545

19. N-Acetyl-D-glucosamine(anhydrous)N-Acetylmuramyl-tripeptide beta -1,4-N-acetylglucosaminidase
   N-Acetyl-D-glucosamine(anhydrous)N-Acetylmuramyl-tripeptide + H2O → N-Acetyl-D-glucosamine + 1,6-anhydrous-N-Acetylmuramyl-tripeptide  (cytosol)
   Genes: YT_bin_42_GM000601 or YT_bin_42_GM001007
   MetaNetX MNXR95544

20. Murein L,D-endopeptidase (murein5px3p) (periplasm)
   H2O + Two disacharide linked murein units, pentapeptide corsslinked tripeptide (A2pm->A2pm) (middle of chain) → Two linked disacharide pentapeptide and tripeptide murein units (uncrosslinked, middle of chain)  (periplasm)
   Genes: YT_bin_42_GM001260 or YT_bin_42_GM001261
   MetaNetX MNXR143243

21. Murein lytic transglycosylase (murein4p3p) (periplasm)
   Two linked disacharide tetrapeptide and tripeptide murein units (uncrosslinked, middle of chain) → N-Acetyl-D-glucosamine(anhydrous)N-Acetylmuramyl-tripeptide + N-Acetyl-D-glucosamine(anhydrous)N-Acetylmuramyl-tetrapeptide  (periplasm)
   Genes: YT_bin_42_GM000829
   MetaNetX MNXR143246